One subsystem of 1089544.3 (emmamglass/ProbioticsAndWomensHealth), a genome-scale metabolic model of Amycolatopsis benzoatilytica AK 16/65: 17 reactions and 45 genes.
The model file names no subsystems; reactions are grouped by the subsystem or pathway that their identifiers have in BiGG, VMH, KEGG or MetaCyc, so a group may be only a fragment of its pathway.
Identifiers like gma:AciX8_1660 are KEGG genes, often of other species, which seem to stand in for this genome's matching genes.

- 2-keto-3-deoxygluconate + NAD <-> 2,5-Diketo-3-deoxy-D-gluconate + NADH + H+ in the cytosol. 2-Dehydro-3-deoxy-D-gluconate:NAD+ 5-oxidoreductase (EC 1.1.1.125, 1.1.1.127), encoded by gma:AciX8_1660 or abac:LuPra_01811 or dmx:X792_03405 or now:GBF35_08730 or brn:D1F64_19420 or nca:Noca_4929 or rrz:CS378_17295.
- Xylitol + NAD <-> D-Lyxulose + NADH + H+ in the cytosol. 2,3-cis-polyol(DPN) dehydrogenase (C3-5) (EC 1.1.1.9), encoded by plat:C6W10_20665 or pnp:IJ22_29430 or rbar:AWN76_005500.
- alpha-D-Xylose <-> D-Lyxulose in the cytosol. D-xylose aldose-ketose-isomerase (EC 5.3.1.5), encoded by amyc:CU254_27215.
- ATP + D-Lyxulose <-> ADP + H+ + D-Xylulose5-phosphate in the cytosol. Xylulokinase (EC 2.7.1.17), encoded by amyc:CU254_22735 or amyc:CU254_02245 or mrm:A7982_08811 or hvo:HVO_A0276.
- L-ribulose-5-phosphate <-> D-Xylulose5-phosphate in the cytosol. L-ribulose-5-phosphate 4-epimerase (EC 5.1.3.4), encoded by amyc:CU254_25435.
- alpha-D-Ribulose + ATP <-> ADP + H+ + D-Ribulose5-phosphate in the cytosol. ATP:D-ribulose 5-phosphotransferase (EC 2.7.1.16), encoded by amyc:CU254_25430.
- UTP + Glucose-1-phosphate <-> PPi + UDP-glucose in the cytosol. GALU (EC 2.7.7.9), encoded by amyc:CU254_34185 or ssia:A7J05_01400 or acti:UA75_02125.
- alpha-L-Arabinose <-> L-Ribulose in the cytosol. L-Arabinose aldose-ketose-isomerase (EC 5.3.1.4), encoded by amq:AMETH_2140 or amyc:CU254_25440.
- L-Ribulose + ATP <-> L-ribulose-5-phosphate + ADP + H+ in the cytosol. ATP:L-ribulose 5-phosphotransferase (EC 2.7.1.16), encoded by amyc:CU254_25430.
- L-Lyxulose + ATP <-> L-Xylulose 1-phosphate + ADP + H+ in the cytosol. Atp:L-Xylulose 1-Phosphotransferase (EC 2.7.1.5), encoded by aori:SD37_16570.
- beta-D-Xylose + NADP <-> D-Xylonolactone + NADPH + H+ in the cytosol. D-xylose:NADP+ 1-oxidoreductase (EC 1.1.1.179), encoded by pow:IJ21_19870.
- NAD + beta-D-Xylose <-> NADH + H+ + D-Xylonolactone in the cytosol. D-xylose:NAD+ 1-oxidoreductase (EC 1.1.1.121), encoded by pow:IJ21_19870.
- L-Lyxulose <-> L-Lyxose in the cytosol. L-Lyxose Aldose-Ketose-Isomerase (EC 5.3.1.-), encoded by aori:SD37_16560.
- D-Xylonate -> H2O + 2-Dehydro-3-deoxy-D-xylonate in the cytosol. D-Xylonate hydro-lyase (EC 4.2.1.82), encoded by amyc:CU254_28255.
- 2-Dehydro-3-deoxy-D-xylonate -> 2,5-Dioxopentanoate + H2O in the cytosol. 2-dehydro-3-deoxy-D-arabinonate hydro-lyase (2,5-dioxopentanoate-forming) (EC 4.2.1.141), encoded by amyc:CU254_21935.
- 2,5-Dioxopentanoate + H2O + NADP <-> NADPH + 2-Oxoglutarate + 2 H+ in the cytosol. 2,5-dioxopentanoate:NADP+ 5-oxidoreductase (EC 1.2.1.26, 1.2.1.3), encoded by amyc:CU254_02975 or bof:FQV39_05435 or amq:AMETH_3200 or psul:AU252_01555 or tfu:Tfu_0744 or gru:GCWB2_03205 or amd:AMED_1401 or pdx:Psed_2161 or amyy:YIM_23080 or htu:Htur_4482 or nml:Namu_1348 or sco:SCO5679 or rop:ROP_pROB01-04030 or art:Arth_2001 or paut:Pdca_29420 or cnc:CNE_BB1p05400.
- 2-Dehydro-3-deoxy-D-xylonate <-> Pyruvate + Glycolaldehyde in the cytosol. 2-Dehydro-3-Deoxy-D-Pentonate Glycolaldehyde-Lyase (Pyruvate-Forming) (EC 4.1.2.28), encoded by chy:CHY_1320 or add:HUW48_09365.

Genes: amyc:CU254_21935, gma:AciX8_1660, abac:LuPra_01811, dmx:X792_03405, now:GBF35_08730, brn:D1F64_19420, nca:Noca_4929, rrz:CS378_17295, plat:C6W10_20665, pnp:IJ22_29430, rbar:AWN76_005500, amyc:CU254_25430, amyc:CU254_25435, amyc:CU254_34185, ssia:A7J05_01400, acti:UA75_02125, amq:AMETH_2140, amyc:CU254_25440, chy:CHY_1320, add:HUW48_09365, amyc:CU254_02975, bof:FQV39_05435, amq:AMETH_3200, psul:AU252_01555, tfu:Tfu_0744, gru:GCWB2_03205, amd:AMED_1401, pdx:Psed_2161, amyy:YIM_23080, htu:Htur_4482, nml:Namu_1348, sco:SCO5679, rop:ROP_pROB01-04030, art:Arth_2001, paut:Pdca_29420, cnc:CNE_BB1p05400, aori:SD37_16570, pow:IJ21_19870, amyc:CU254_27215, amyc:CU254_22735, amyc:CU254_02245, mrm:A7982_08811, hvo:HVO_A0276, aori:SD37_16560, amyc:CU254_28255

Subsystem: Pentose and glucuronate interconversions